One subsystem of EromaleaeSJ2008 (maureencarey/paradigm), a genome-scale metabolic model of an organism or community that the file does not name: 7 reactions and 2 genes.
The model file names no subsystems; reactions are grouped by the subsystem or pathway that their identifiers have in BiGG, VMH, KEGG or MetaCyc, so a group may be only a fragment of its pathway.

reaction | equation | compartment | EC | gene rule | PMID
Fatty acid  CoA ligase  octadecanoate | ATP + CoA + Octadecanoate (n-C18:0) => AMP + Diphosphate + Stearoyl-CoA (n-C18:0CoA) | cytosol | 6.2.1.3 | EROM_100770-t26_1-p1 or EROM_100790-t26_1-p1 | -
Linoleic acid:CoA ligase (AMP-forming) | ATP + CoA + Linoleic acid (all cis C18:2) n-6 => AMP + Linoleic coenzyme A + Diphosphate | cytosol | 6.2.1.3 | EROM_100770-t26_1-p1 or EROM_100790-t26_1-p1 | -
Fatty acid  CoA ligase  hexadecenoate | ATP + CoA + Hexadecenoate (n-C16:1) => AMP + Hexadecenoyl-CoA (n-C16:1CoA) + Diphosphate | cytosol | - | EROM_100770-t26_1-p1 or EROM_100790-t26_1-p1 | -
Gamma-Linolenic acid:CoA ligase (AMP-forming) | ATP + CoA + Gamma-linolenic acid => AMP + Gamma-linolenoyl-CoA + Diphosphate | cytosol | - | EROM_100770-t26_1-p1 or EROM_100790-t26_1-p1 | -
Fatty acid  CoA ligase  hexadecanoate | ATP + CoA + Hexadecanoate (n-C16:0) => AMP + Palmitoyl-CoA (n-C16:0CoA) + Diphosphate | cytosol | 6.2.1.3 | EROM_100770-t26_1-p1 or EROM_100790-t26_1-p1 | -
Fatty acid  CoA ligase  octadecenoate | ATP + CoA + Octadecenoate (n-C18:1) => AMP + Octadecenoyl-CoA (n-C18:1CoA) + Diphosphate | cytosol | - | EROM_100770-t26_1-p1 or EROM_100790-t26_1-p1 | -
Alpha-Linolenic acid:CoA ligase (AMP-forming) | ATP + CoA + Alpha-Linolenic acid, C18:3, n-3 => AMP + Alpha-Linolenoyl-CoA + Diphosphate | cytosol | 6.2.1.3 | EROM_100770-t26_1-p1 or EROM_100790-t26_1-p1 | -

Subsystem: Fatty acid activation